Psychrobacter_sp_S10_bc08_testmultiplegenomes (TheMEMOLab/SalmonMicrobialGenomeAtlas_SMGA): Glycerophospholipid metabolism (part 2 of 2)
Organism: an organism or community that the file does not name
147 reactions and 20 genes.

80. isoheptadecanoyl-CDPdiacylglycerolsn-glycerol-3-phosphate 3-phosphatidyltransferase
   CDP-1,2-diisoheptadecanoylglycerol (15-methyl-hexadecanoyl, iso-C17) + Glycerol 3-phosphate -> CMP + H+ + Phosphatidylglycerophosphate (15-methyl-hexadecanoyl, iso-C17)  (cytosol)
   Genes: Psychrobacter_sp._S10_bc08__testmultiplegenomes.RAST.CDS.563

81. isoheptadecanoyl-Phosphatidylglycerophosphate phosphohydrolase
   H2O + Phosphatidylglycerophosphate (15-methyl-hexadecanoyl, iso-C17) -> Phosphatidylglycerol (15-methyl-hexadecanoyl, iso-C17) + phosphate  (cytosol)
   Genes: Psychrobacter_sp._S10_bc08__testmultiplegenomes.RAST.CDS.912

82. Phosphatidylserine syntase (n-C18:0), EC 2.7.8.8
   CDP-1,2-dioctadecanoylglycerol + L-serine -> CMP + H+ + phosphatidylserine (dioctadecanoyl, n-C18:0)  (cytosol)
   Genes: Psychrobacter_sp._S10_bc08__testmultiplegenomes.RAST.CDS.100

83. Phosphatidylserine decarboxylase (n-C18:0), EC 4.1.1.65
   H+ + phosphatidylserine (dioctadecanoyl, n-C18:0) -> CO2 + phosphatidylethanolamine (dioctadecanoyl, n-C18:0)  (cytosol)
   Genes: Psychrobacter_sp._S10_bc08__testmultiplegenomes.RAST.CDS.1098

84. Phospholipase A1 (phosphatidate, n-C18:0)
   H2O + 1,2-dioctadecanoyl-sn-glycerol 3-phosphate -> 2-octadecanoyl-sn-glycerol 3-phosphate + octadecanoate (n-C18:0)  (cytosol)
   Genes: Psychrobacter_sp._S10_bc08__testmultiplegenomes.RAST.CDS.501

85. Lysophospholipase L2 (2-acylglycerophosphotidate, n-C18:0), EC 3.1.1.5
   2-octadecanoyl-sn-glycerol 3-phosphate + H2O -> Glycerol 3-phosphate + 2 H+ + octadecanoate (n-C18:0)  (cytosol)
   Genes: Psychrobacter_sp._S10_bc08__testmultiplegenomes.RAST.CDS.2850 or Psychrobacter_sp._S10_bc08__testmultiplegenomes.RAST.CDS.1778

86. diacylglycerol kinase (n-C18:1)
   1,2-Diacyl-sn-glycerol (dioctadec-11-enoyl, n-C18:1) + ATP -> ADP + H+ + 1,2-dioctadec-11-enoyl-sn-glycerol 3-phosphate  (cytosol)
   Genes: Psychrobacter_sp._S10_bc08__testmultiplegenomes.RAST.CDS.1557

87. Glycerophosphodiester Phosphodiesterase (Glycerophosphocholine), EC 3.1.4.2, 3.1.4.46
   sn-Glycero-3-phosphocholine + H2O -> Choline + Glycerol 3-phosphate + H+  (cytosol)
   Genes: Psychrobacter_sp._S10_bc08__testmultiplegenomes.RAST.CDS.2050 or Psychrobacter_sp._S10_bc08__testmultiplegenomes.RAST.CDS.2747

88. Glycerophosphodiester phosphodiesterase (Glycerophosphoserine), EC 3.1.4.46
   Glycerophosphoserine + H2O -> Glycerol 3-phosphate + H+ + L-serine  (cytosol)
   Genes: Psychrobacter_sp._S10_bc08__testmultiplegenomes.RAST.CDS.2747 or Psychrobacter_sp._S10_bc08__testmultiplegenomes.RAST.CDS.2050

89. anteisopentadecanoyl-CDPdiacylglycerol-serine O-phosphatidyltransferase
   CDP-1,2-dianteisopentadecanoylglycerol (12-methyl-tetradecanoyl, anteiso-C15) + L-serine -> CMP + H+ + Phosphatidylserine (12-methyl-tetradecanoyl, anteiso-C15)  (cytosol)
   Genes: Psychrobacter_sp._S10_bc08__testmultiplegenomes.RAST.CDS.100

90. anteisopentadecanoyl-phosphatidylserine decarboxylase
   H+ + Phosphatidylserine (12-methyl-tetradecanoyl, anteiso-C15) -> CO2 + Phosphatidylethanolamine (12-methyl-tetradecanoyl, anteiso-C15)  (cytosol)
   Genes: Psychrobacter_sp._S10_bc08__testmultiplegenomes.RAST.CDS.1098

91. anteisoheptadecanoyl-CDPdiacylglycerol-serine O-phosphatidyltransferase
   CDP-1,2-dianteisoheptadecanoylglycerol (14-methyl-hexadecanoyl, anteiso-C17) + L-serine -> CMP + H+ + Phosphatidylserine (14-methyl-hexadecanoyl, anteiso-C17)  (cytosol)
   Genes: Psychrobacter_sp._S10_bc08__testmultiplegenomes.RAST.CDS.100

92. anteisoheptadecanoyl-phosphatidylserine decarboxylase
   H+ + Phosphatidylserine (14-methyl-hexadecanoyl, anteiso-C17) -> CO2 + Phosphatidylethanolamine (14-methyl-hexadecanoyl, anteiso-C17)  (cytosol)
   Genes: Psychrobacter_sp._S10_bc08__testmultiplegenomes.RAST.CDS.1098

93. isotetradecanoyl-CDPdiacylglycerol-serine O-phosphatidyltransferase
   CDP-1,2-diisotetradecanoylglycerol (12-methyl-tridecanoyl, iso-C14) + L-serine -> CMP + H+ + Phosphatidylserine (12-methyl-tridecanoyl, iso-C14)  (cytosol)
   Genes: Psychrobacter_sp._S10_bc08__testmultiplegenomes.RAST.CDS.100

94. isotetradecanoyl-phosphatidylserine decarboxylase
   H+ + Phosphatidylserine (12-methyl-tridecanoyl, iso-C14) -> CO2 + Phosphatidylethanolamine (12-methyl-tridecanoyl, iso-C14)  (cytosol)
   Genes: Psychrobacter_sp._S10_bc08__testmultiplegenomes.RAST.CDS.1098

95. isopentadecanoyl-CDPdiacylglycerol-serine O-phosphatidyltransferase
   CDP-1,2-diisopentadecanoylglycerol (13-methyl-tetradecanoyl, iso-C15) + L-serine -> CMP + H+ + Phosphatidylserine (13-methyl-tetradecanoyl, iso-C15)  (cytosol)
   Genes: Psychrobacter_sp._S10_bc08__testmultiplegenomes.RAST.CDS.100

96. isopentadecanoyl-phosphatidylserine decarboxylase
   H+ + Phosphatidylserine (13-methyl-tetradecanoyl, iso-C15) -> CO2 + Phosphatidylethanolamine (13-methyl-tetradecanoyl, iso-C15)  (cytosol)
   Genes: Psychrobacter_sp._S10_bc08__testmultiplegenomes.RAST.CDS.1098

97. isohexadecanoyl-CDPdiacylglycerol-serine O-phosphatidyltransferase
   CDP-1,2-diisohexadecanoylglycerol (14-methyl-pentadecanoyl, iso-C16) + L-serine -> CMP + H+ + Phosphatidylserine (14-methyl-pentadecanoyl, iso-C16)  (cytosol)
   Genes: Psychrobacter_sp._S10_bc08__testmultiplegenomes.RAST.CDS.100

98. isohexadecanoyl-phosphatidylserine decarboxylase
   H+ + Phosphatidylserine (14-methyl-pentadecanoyl, iso-C16) -> CO2 + Phosphatidylethanolamine (14-methyl-pentadecanoyl, iso-C16)  (cytosol)
   Genes: Psychrobacter_sp._S10_bc08__testmultiplegenomes.RAST.CDS.1098

99. isoheptadecanoyl-CDPdiacylglycerol-serine O-phosphatidyltransferase
   CDP-1,2-diisoheptadecanoylglycerol (15-methyl-hexadecanoyl, iso-C17) + L-serine -> CMP + H+ + Phosphatidylserine (15-methyl-hexadecanoyl, iso-C17)  (cytosol)
   Genes: Psychrobacter_sp._S10_bc08__testmultiplegenomes.RAST.CDS.100

100. isoheptadecanoyl-phosphatidylserine decarboxylase
   H+ + Phosphatidylserine (15-methyl-hexadecanoyl, iso-C17) -> CO2 + Phosphatidylethanolamine (15-methyl-hexadecanoyl, iso-C17)  (cytosol)
   Genes: Psychrobacter_sp._S10_bc08__testmultiplegenomes.RAST.CDS.1098

101. anteisoheptadecanoyl-Diacylglycerol kinase
   1,2-Dianteisoheptadecanoyl-sn-glycerol + ATP -> ADP + H+ + 1,2-dianteisoheptadecanoyl-sn-glycerol 3-phosphate (14-methyl-hexadecanoyl, anteiso-C17)  (cytosol)
   Genes: Psychrobacter_sp._S10_bc08__testmultiplegenomes.RAST.CDS.1557

102. anteisoheptadecanoyl-phosphatidate cytidylyltransferase
   CTP + H+ + 1,2-dianteisoheptadecanoyl-sn-glycerol 3-phosphate (14-methyl-hexadecanoyl, anteiso-C17) -> CDP-1,2-dianteisoheptadecanoylglycerol (14-methyl-hexadecanoyl, anteiso-C17) + Diphosphate  (cytosol)
   Genes: Psychrobacter_sp._S10_bc08__testmultiplegenomes.RAST.CDS.2835 or Psychrobacter_sp._S10_bc08__testmultiplegenomes.RAST.CDS.47

103. anteisopentadecanoyl-Diacylglycerol kinase
   1,2-Dianteisopentadecanoyl-sn-glycerol + ATP -> ADP + H+ + 1,2-dianteisopentadecanoyl-sn-glycerol 3-phosphate (12-methyl-tetradecanoyl, anteiso-C15)  (cytosol)
   Genes: Psychrobacter_sp._S10_bc08__testmultiplegenomes.RAST.CDS.1557

104. anteisopentadecanoyl-phosphatidate cytidylyltransferase
   CTP + H+ + 1,2-dianteisopentadecanoyl-sn-glycerol 3-phosphate (12-methyl-tetradecanoyl, anteiso-C15) -> CDP-1,2-dianteisopentadecanoylglycerol (12-methyl-tetradecanoyl, anteiso-C15) + Diphosphate  (cytosol)
   Genes: Psychrobacter_sp._S10_bc08__testmultiplegenomes.RAST.CDS.47 or Psychrobacter_sp._S10_bc08__testmultiplegenomes.RAST.CDS.2835

105. isoheptadecanoyl-Diacylglycerol kinase
   1,2-Diisoheptadecanoyl-sn-glycerol + ATP -> ADP + H+ + 1,2-diisoheptadecanoyl-sn-glycerol 3-phosphate (15-methyl-hexadecanoyl, iso-C17)  (cytosol)
   Genes: Psychrobacter_sp._S10_bc08__testmultiplegenomes.RAST.CDS.1557

106. isoheptadecanoyl-phosphatidate cytidylyltransferase
   CTP + H+ + 1,2-diisoheptadecanoyl-sn-glycerol 3-phosphate (15-methyl-hexadecanoyl, iso-C17) -> CDP-1,2-diisoheptadecanoylglycerol (15-methyl-hexadecanoyl, iso-C17) + Diphosphate  (cytosol)
   Genes: Psychrobacter_sp._S10_bc08__testmultiplegenomes.RAST.CDS.2835 or Psychrobacter_sp._S10_bc08__testmultiplegenomes.RAST.CDS.47

107. isohexadecanoyl-Diacylglycerol kinase
   1,2-Diisohexadecanoyl-sn-glycerol + ATP -> ADP + H+ + 1,2-diisohexadecanoyl-sn-glycerol 3-phosphate (14-methyl-pentadecanoyl, iso-C16)  (cytosol)
   Genes: Psychrobacter_sp._S10_bc08__testmultiplegenomes.RAST.CDS.1557

108. isohexadecanoyl-phosphatidate cytidylyltransferase
   CTP + H+ + 1,2-diisohexadecanoyl-sn-glycerol 3-phosphate (14-methyl-pentadecanoyl, iso-C16) -> CDP-1,2-diisohexadecanoylglycerol (14-methyl-pentadecanoyl, iso-C16) + Diphosphate  (cytosol)
   Genes: Psychrobacter_sp._S10_bc08__testmultiplegenomes.RAST.CDS.47 or Psychrobacter_sp._S10_bc08__testmultiplegenomes.RAST.CDS.2835

109. isopentadecanoyl-Diacylglycerol kinase
   1,2-Diisopentadecanoyl-sn-glycerol + ATP -> ADP + H+ + 1,2-diisopentadecanoyl-sn-glycerol 3-phosphate (13-methyl-tetradecanoyl, iso-C15)  (cytosol)
   Genes: Psychrobacter_sp._S10_bc08__testmultiplegenomes.RAST.CDS.1557

110. isopentadecanoyl-phosphatidate cytidylyltransferase
   CTP + H+ + 1,2-diisopentadecanoyl-sn-glycerol 3-phosphate (13-methyl-tetradecanoyl, iso-C15) -> CDP-1,2-diisopentadecanoylglycerol (13-methyl-tetradecanoyl, iso-C15) + Diphosphate  (cytosol)
   Genes: Psychrobacter_sp._S10_bc08__testmultiplegenomes.RAST.CDS.47 or Psychrobacter_sp._S10_bc08__testmultiplegenomes.RAST.CDS.2835

111. isotetradecanoyl-Diacylglycerol kinase
   1,2-Diisotetradecanoyl-sn-glycerol + ATP -> ADP + H+ + 1,2-diisotetradecanoyl-sn-glycerol 3-phosphate (12-methyl-tridecanoyl, iso-C14)  (cytosol)
   Genes: Psychrobacter_sp._S10_bc08__testmultiplegenomes.RAST.CDS.1557

112. isotetradecanoyl-phosphatidate cytidylyltransferase
   CTP + H+ + 1,2-diisotetradecanoyl-sn-glycerol 3-phosphate (12-methyl-tridecanoyl, iso-C14) -> CDP-1,2-diisotetradecanoylglycerol (12-methyl-tridecanoyl, iso-C14) + Diphosphate  (cytosol)
   Genes: Psychrobacter_sp._S10_bc08__testmultiplegenomes.RAST.CDS.2835 or Psychrobacter_sp._S10_bc08__testmultiplegenomes.RAST.CDS.47

113. Lysophospholipase L1 (2-acylglycerophosphoethanolamine, n-C12:0)
   1-Acyl-sn-glycero-3-phosphoethanolamine (n-C12:0) + H2O -> laurate + sn-Glycero-3-phosphoethanolamine + H+  (cytosol)
   Genes: Psychrobacter_sp._S10_bc08__testmultiplegenomes.RAST.CDS.2850 or Psychrobacter_sp._S10_bc08__testmultiplegenomes.RAST.CDS.1778

114. Glycerophosphodiester phosphodiesterase (Glycerophosphoethanolamine), EC 3.1.4.2, 3.1.4.46
   sn-Glycero-3-phosphoethanolamine + H2O -> Ethanolamine + Glycerol 3-phosphate + H+  (cytosol)
   Genes: Psychrobacter_sp._S10_bc08__testmultiplegenomes.RAST.CDS.2050 or Psychrobacter_sp._S10_bc08__testmultiplegenomes.RAST.CDS.2747

115. Lysophospholipase L1 (2-acylglycerophosphoethanolamine, n-C14:0)
   1-Acyl-sn-glycero-3-phosphoethanolamine (n-C14:0) + H2O -> sn-Glycero-3-phosphoethanolamine + H+ + tetradecanoate (n-C14:0)  (cytosol)
   Genes: Psychrobacter_sp._S10_bc08__testmultiplegenomes.RAST.CDS.2850 or Psychrobacter_sp._S10_bc08__testmultiplegenomes.RAST.CDS.1778

116. Lysophospholipase L1 (2-acylglycerophosphoethanolamine, n-C14:1)
   1-Acyl-sn-glycero-3-phosphoethanolamine (n-C14:1) + H2O -> sn-Glycero-3-phosphoethanolamine + H+ + tetradecenoate (n-C14:1)  (cytosol)
   Genes: Psychrobacter_sp._S10_bc08__testmultiplegenomes.RAST.CDS.2850 or Psychrobacter_sp._S10_bc08__testmultiplegenomes.RAST.CDS.1778

117. Lysophospholipase L1 (2-acylglycerophosphoethanolamine, n-C16:0)
   1-Acyl-sn-glycero-3-phosphoethanolamine (n-C16:0) + H2O -> sn-Glycero-3-phosphoethanolamine + H+ + Hexadecanoate (n-C16:0)  (cytosol)
   Genes: Psychrobacter_sp._S10_bc08__testmultiplegenomes.RAST.CDS.1778 or Psychrobacter_sp._S10_bc08__testmultiplegenomes.RAST.CDS.2850

118. Lysophospholipase L1 (2-acylglycerophosphoethanolamine, n-C16:1)
   1-Acyl-sn-glycero-3-phosphoethanolamine (n-C16:1) + H2O -> sn-Glycero-3-phosphoethanolamine + H+ + Hexadecenoate (n-C16:1)  (cytosol)
   Genes: Psychrobacter_sp._S10_bc08__testmultiplegenomes.RAST.CDS.2850 or Psychrobacter_sp._S10_bc08__testmultiplegenomes.RAST.CDS.1778

119. Lysophospholipase L1 (2-acylglycerophosphoglycerol, n-C12:0)
   1-Acyl-sn-glycero-3-phosphoglycerol (n-C12:0) + H2O -> laurate + Glycerophosphoglycerol + H+  (cytosol)
   Genes: Psychrobacter_sp._S10_bc08__testmultiplegenomes.RAST.CDS.2850 or Psychrobacter_sp._S10_bc08__testmultiplegenomes.RAST.CDS.1778

120. Glycerophosphodiester phosphodiesterase (Glycerophosphoglycerol), EC 3.1.4.46
   Glycerophosphoglycerol + H2O -> Glycerol 3-phosphate + Glycerol + H+  (cytosol)
   Genes: Psychrobacter_sp._S10_bc08__testmultiplegenomes.RAST.CDS.2747 or Psychrobacter_sp._S10_bc08__testmultiplegenomes.RAST.CDS.2050

121. Lysophospholipase L1 (2-acylglycerophosphoglycerol, n-C14:0)
   1-Acyl-sn-glycero-3-phosphoglycerol (n-C14:0) + H2O -> Glycerophosphoglycerol + H+ + tetradecanoate (n-C14:0)  (cytosol)
   Genes: Psychrobacter_sp._S10_bc08__testmultiplegenomes.RAST.CDS.1778 or Psychrobacter_sp._S10_bc08__testmultiplegenomes.RAST.CDS.2850

122. Lysophospholipase L1 (2-acylglycerophosphoglycerol, n-C14:1)
   1-Acyl-sn-glycero-3-phosphoglycerol (n-C14:1) + H2O -> Glycerophosphoglycerol + H+ + tetradecenoate (n-C14:1)  (cytosol)
   Genes: Psychrobacter_sp._S10_bc08__testmultiplegenomes.RAST.CDS.2850 or Psychrobacter_sp._S10_bc08__testmultiplegenomes.RAST.CDS.1778

123. Lysophospholipase L1 (2-acylglycerophosphoglycerol, n-C16:0)
   1-Acyl-sn-glycero-3-phosphoglycerol (n-C16:0) + H2O -> Glycerophosphoglycerol + H+ + Hexadecanoate (n-C16:0)  (cytosol)
   Genes: Psychrobacter_sp._S10_bc08__testmultiplegenomes.RAST.CDS.2850 or Psychrobacter_sp._S10_bc08__testmultiplegenomes.RAST.CDS.1778

124. Lysophospholipase L1 (2-acylglycerophosphoglycerol, n-C16:1)
   1-Acyl-sn-glycero-3-phosphoglycerol (n-C16:1) + H2O -> Glycerophosphoglycerol + H+ + Hexadecenoate (n-C16:1)  (cytosol)
   Genes: Psychrobacter_sp._S10_bc08__testmultiplegenomes.RAST.CDS.1778 or Psychrobacter_sp._S10_bc08__testmultiplegenomes.RAST.CDS.2850

125. Lysophospholipase L1 (2-acylglycerophosphoglycerol, n-C18:0)
   1-Acyl-sn-glycero-3-phosphoglycerol (n-C18:0) + H2O -> Glycerophosphoglycerol + H+ + octadecanoate (n-C18:0)  (cytosol)
   Genes: Psychrobacter_sp._S10_bc08__testmultiplegenomes.RAST.CDS.2850 or Psychrobacter_sp._S10_bc08__testmultiplegenomes.RAST.CDS.1778

126. Lysophospholipase L1 (2-acylglycerophosphoglycerol, n-C18:1)
   1-Acyl-sn-glycero-3-phosphoglycerol (n-C18:1) + H2O -> Glycerophosphoglycerol + H+ + octadecenoate (n-C18:1)  (cytosol)
   Genes: Psychrobacter_sp._S10_bc08__testmultiplegenomes.RAST.CDS.2850 or Psychrobacter_sp._S10_bc08__testmultiplegenomes.RAST.CDS.1778

127. Lysophospholipase L2 (2-acylglycerophosphotidate, n-C12:0), EC 3.1.1.5
   2-dodecanoyl-sn-glycerol 3-phosphate + H2O -> laurate + Glycerol 3-phosphate + 2 H+  (cytosol)
   Genes: Psychrobacter_sp._S10_bc08__testmultiplegenomes.RAST.CDS.1778 or Psychrobacter_sp._S10_bc08__testmultiplegenomes.RAST.CDS.2850

128. Lysophospholipase L2 (2-acylglycerophosphotidate, n-C14:0), EC 3.1.1.5
   2-tetradecanoyl-sn-glycerol 3-phosphate + H2O -> Glycerol 3-phosphate + 2 H+ + tetradecanoate (n-C14:0)  (cytosol)
   Genes: Psychrobacter_sp._S10_bc08__testmultiplegenomes.RAST.CDS.2850 or Psychrobacter_sp._S10_bc08__testmultiplegenomes.RAST.CDS.1778

129. Lysophospholipase L2 (2-acylglycerophosphotidate, n-C14:1), EC 3.1.1.5
   2-tetradec-7-enoyl-sn-glycerol 3-phosphate + H2O -> Glycerol 3-phosphate + 2 H+ + tetradecenoate (n-C14:1)  (cytosol)
   Genes: Psychrobacter_sp._S10_bc08__testmultiplegenomes.RAST.CDS.1778 or Psychrobacter_sp._S10_bc08__testmultiplegenomes.RAST.CDS.2850

130. Lysophospholipase L2 (2-acylglycerophosphotidate, n-C16:0), EC 3.1.1.5
   2-hexadecanoyl-sn-glycerol 3-phosphate + H2O -> Glycerol 3-phosphate + 2 H+ + Hexadecanoate (n-C16:0)  (cytosol)
   Genes: Psychrobacter_sp._S10_bc08__testmultiplegenomes.RAST.CDS.2850 or Psychrobacter_sp._S10_bc08__testmultiplegenomes.RAST.CDS.1778

131. Lysophospholipase L2 (2-acylglycerophosphotidate, n-C16:1)
   2-hexadec-9-enoyl-sn-glycerol 3-phosphate + H2O -> Glycerol 3-phosphate + 2 H+ + Hexadecenoate (n-C16:1)  (cytosol)
   Genes: Psychrobacter_sp._S10_bc08__testmultiplegenomes.RAST.CDS.2850 or Psychrobacter_sp._S10_bc08__testmultiplegenomes.RAST.CDS.1778

132. Lysophospholipase L2 (2-acylglycerophosphotidate, n-C18:1)
   2-octadec-11-enoyl-sn-glycerol 3-phosphate + H2O -> Glycerol 3-phosphate + 2 H+ + octadecenoate (n-C18:1)  (cytosol)
   Genes: Psychrobacter_sp._S10_bc08__testmultiplegenomes.RAST.CDS.2850 or Psychrobacter_sp._S10_bc08__testmultiplegenomes.RAST.CDS.1778

133. Lysophospholipase L2 (2-acylglycerophosphoethanolamine, n-C12:0)
   2-Acyl-sn-glycero-3-phosphoethanolamine (n-C12:0) + H2O -> laurate + sn-Glycero-3-phosphoethanolamine + H+  (cytosol)
   Genes: Psychrobacter_sp._S10_bc08__testmultiplegenomes.RAST.CDS.2850 or Psychrobacter_sp._S10_bc08__testmultiplegenomes.RAST.CDS.1778

134. Lysophospholipase L2 (2-acylglycerophosphoethanolamine, n-C14:0)
   2-Acyl-sn-glycero-3-phosphoethanolamine (n-C14:0) + H2O -> sn-Glycero-3-phosphoethanolamine + H+ + tetradecanoate (n-C14:0)  (cytosol)
   Genes: Psychrobacter_sp._S10_bc08__testmultiplegenomes.RAST.CDS.2850 or Psychrobacter_sp._S10_bc08__testmultiplegenomes.RAST.CDS.1778

135. Lysophospholipase L2 (2-acylglycerophosphoethanolamine, n-C14:1)
   2-Acyl-sn-glycero-3-phosphoethanolamine (n-C14:1) + H2O -> sn-Glycero-3-phosphoethanolamine + H+ + tetradecenoate (n-C14:1)  (cytosol)
   Genes: Psychrobacter_sp._S10_bc08__testmultiplegenomes.RAST.CDS.1778 or Psychrobacter_sp._S10_bc08__testmultiplegenomes.RAST.CDS.2850

136. Lysophospholipase L2 (2-acylglycerophosphoethanolamine, n-C16:0), EC 3.1.1.5
   2-Acyl-sn-glycero-3-phosphoethanolamine (n-C16:0) + H2O -> sn-Glycero-3-phosphoethanolamine + H+ + Hexadecanoate (n-C16:0)  (cytosol)
   Genes: Psychrobacter_sp._S10_bc08__testmultiplegenomes.RAST.CDS.1778 or Psychrobacter_sp._S10_bc08__testmultiplegenomes.RAST.CDS.2850

137. Lysophospholipase L2 (2-acylglycerophosphoethanolamine, n-C16:1)
   2-Acyl-sn-glycero-3-phosphoethanolamine (n-C16:1) + H2O -> sn-Glycero-3-phosphoethanolamine + H+ + Hexadecenoate (n-C16:1)  (cytosol)
   Genes: Psychrobacter_sp._S10_bc08__testmultiplegenomes.RAST.CDS.2850 or Psychrobacter_sp._S10_bc08__testmultiplegenomes.RAST.CDS.1778

138. Lysophospholipase L2 (2-acylglycerophosphoethanolamine, n-C18:0), EC 3.1.1.5
   2-Acyl-sn-glycero-3-phosphoethanolamine (n-C18:0) + H2O -> sn-Glycero-3-phosphoethanolamine + H+ + octadecanoate (n-C18:0)  (cytosol)
   Genes: Psychrobacter_sp._S10_bc08__testmultiplegenomes.RAST.CDS.2850 or Psychrobacter_sp._S10_bc08__testmultiplegenomes.RAST.CDS.1778

139. Lysophospholipase L2 (2-acylglycerophosphoethanolamine, n-C18:1)
   2-Acyl-sn-glycero-3-phosphoethanolamine (n-C18:1) + H2O -> sn-Glycero-3-phosphoethanolamine + H+ + octadecenoate (n-C18:1)  (cytosol)
   Genes: Psychrobacter_sp._S10_bc08__testmultiplegenomes.RAST.CDS.1778 or Psychrobacter_sp._S10_bc08__testmultiplegenomes.RAST.CDS.2850

140. Lysophospholipase L2 (2-acylglycerophosphoglycerol, n-C12:0)
   2-Acyl-sn-glycero-3-phosphoglycerol (n-C12:0) + H2O -> laurate + Glycerophosphoglycerol + H+  (cytosol)
   Genes: Psychrobacter_sp._S10_bc08__testmultiplegenomes.RAST.CDS.2850 or Psychrobacter_sp._S10_bc08__testmultiplegenomes.RAST.CDS.1778

141. Lysophospholipase L2 (2-acylglycerophosphoglycerol, n-C14:0)
   2-Acyl-sn-glycero-3-phosphoglycerol (n-C14:0) + H2O -> Glycerophosphoglycerol + H+ + tetradecanoate (n-C14:0)  (cytosol)
   Genes: Psychrobacter_sp._S10_bc08__testmultiplegenomes.RAST.CDS.1778 or Psychrobacter_sp._S10_bc08__testmultiplegenomes.RAST.CDS.2850

142. Lysophospholipase L2 (2-acylglycerophosphoglycerol, n-C14:1)
   2-Acyl-sn-glycero-3-phosphoglycerol (n-C14:1) + H2O -> Glycerophosphoglycerol + H+ + tetradecenoate (n-C14:1)  (cytosol)
   Genes: Psychrobacter_sp._S10_bc08__testmultiplegenomes.RAST.CDS.2850 or Psychrobacter_sp._S10_bc08__testmultiplegenomes.RAST.CDS.1778

143. Lysophospholipase L2 (2-acylglycerophosphoglycerol, n-C16:0)
   2-Acyl-sn-glycero-3-phosphoglycerol (n-C16:0) + H2O -> Glycerophosphoglycerol + H+ + Hexadecanoate (n-C16:0)  (cytosol)
   Genes: Psychrobacter_sp._S10_bc08__testmultiplegenomes.RAST.CDS.2850 or Psychrobacter_sp._S10_bc08__testmultiplegenomes.RAST.CDS.1778

144. Lysophospholipase L2 (2-acylglycerophosphoglycerol, n-C16:1)
   2-Acyl-sn-glycero-3-phosphoglycerol (n-C16:1) + H2O -> Glycerophosphoglycerol + H+ + Hexadecenoate (n-C16:1)  (cytosol)
   Genes: Psychrobacter_sp._S10_bc08__testmultiplegenomes.RAST.CDS.1778 or Psychrobacter_sp._S10_bc08__testmultiplegenomes.RAST.CDS.2850

145. Lysophospholipase L2 (2-acylglycerophosphoglycerol, n-C18:0)
   2-Acyl-sn-glycero-3-phosphoglycerol (n-C18:0) + H2O -> Glycerophosphoglycerol + H+ + octadecanoate (n-C18:0)  (cytosol)
   Genes: Psychrobacter_sp._S10_bc08__testmultiplegenomes.RAST.CDS.1778 or Psychrobacter_sp._S10_bc08__testmultiplegenomes.RAST.CDS.2850

146. Lysophospholipase L2 (2-acylglycerophosphoglycerol, n-C18:1)
   2-Acyl-sn-glycero-3-phosphoglycerol (n-C18:1) + H2O -> Glycerophosphoglycerol + H+ + octadecenoate (n-C18:1)  (cytosol)
   Genes: Psychrobacter_sp._S10_bc08__testmultiplegenomes.RAST.CDS.2850 or Psychrobacter_sp._S10_bc08__testmultiplegenomes.RAST.CDS.1778

147. Malonyl-ACP synthase
   Acetoacetyl-ACP + CO2 + CoA -> Acetyl-CoA + H+ + Malonyl-[acyl-carrier protein]  (cytosol)
   Genes: Psychrobacter_sp._S10_bc08__testmultiplegenomes.RAST.CDS.2199